Folate metabolism in Homo sapiens
Subsystem of ecModel_batch (SysBioChalmers/EnzymeConstrained_humanModels), a genome-scale metabolic model of Homo sapiens. It holds 116 reactions and 20 genes.

1. (arm)
   folate + NADPH -> pmet_HMR_4656  (mitochondria)
   Genes: DHFR2 or DHFR

2. (No1)
   5.4466e-06 prot_Q86XF0 [extracellular] + pmet_HMR_4656 [mitochondria] -> dihydrofolate [mitochondria] + NADP+ [mitochondria]
   Genes: DHFR2

3. (arm)
   dihydrofolate + H+ + NADPH -> pmet_HMR_4335  (mitochondria)
   Genes: DHFR2 or DHFR

4. (No1)
   5.4466e-06 prot_Q86XF0 [extracellular] + pmet_HMR_4335 [mitochondria] -> NADP+ [mitochondria] + THF [mitochondria]
   Genes: DHFR2

5. (No1)
   glycine [mitochondria] + NAD+ [mitochondria] + THF [mitochondria] + 4.8393e-07 prot_P09622 [extracellular] + 4.8393e-07 prot_P23378 [extracellular] + 4.8393e-07 prot_P23434 [extracellular] + 4.8393e-07 prot_P48728 [extracellular] -> 5,10-methylene-THF [mitochondria] + CO2 [mitochondria] + H+ [mitochondria] + NADH [mitochondria] + NH3 [mitochondria]
   Genes: DLD and GCSH and AMT and GLDC

6. (reversible) (arm)
   5,10-methylene-THF + NAD+ -> pmet_HMR_4440_REV  (mitochondria)
   Genes: MTHFD2 or PRPF31 or MTHFD2L

7. (reversible) (No1)
   2.073e-06 prot_P13995 [extracellular] + pmet_HMR_4440_REV [mitochondria] -> 5,10-methenyl-THF [mitochondria] + NADH [mitochondria]
   Genes: MTHFD2

8. (arm)
   5,10-methenyl-THF + NADH -> pmet_HMR_4440  (mitochondria)
   Genes: MTHFD2 or PRPF31 or MTHFD2L

9. (No1)
   2.073e-06 prot_P13995 [extracellular] + pmet_HMR_4440 [mitochondria] -> 5,10-methylene-THF [mitochondria] + NAD+ [mitochondria]
   Genes: MTHFD2

10. (reversible) (arm)
   5,10-methylene-THF + NADP+ -> pmet_HMR_4444_REV  (mitochondria)
   Genes: MTHFD2 or MTHFD1 or MTHFD1L

11. (reversible) (No1)
   2.073e-06 prot_P13995 [extracellular] + pmet_HMR_4444_REV [mitochondria] -> 5,10-methenyl-THF [mitochondria] + NADPH [mitochondria]
   Genes: MTHFD2

12. (arm)
   5,10-methenyl-THF + NADPH -> pmet_HMR_4444  (mitochondria)
   Genes: MTHFD2 or MTHFD1 or MTHFD1L

13. (No1)
   2.073e-06 prot_P13995 [extracellular] + pmet_HMR_4444 [mitochondria] -> 5,10-methylene-THF [mitochondria] + NADP+ [mitochondria]
   Genes: MTHFD2

14. (No2)
   2.073e-06 prot_P11586 [extracellular] + pmet_HMR_4444 [mitochondria] -> 5,10-methylene-THF [mitochondria] + NADP+ [mitochondria]
   Genes: MTHFD1

15. (No3)
   1.7361e-05 prot_Q6UB35 [extracellular] + pmet_HMR_4444 [mitochondria] -> 5,10-methylene-THF [mitochondria] + NADP+ [mitochondria]
   Genes: MTHFD1L

16. (No1)
   5,10-methenyl-THF [mitochondria] + H2O [mitochondria] + 3.0899e-07 prot_P09622 [extracellular] + 3.0899e-07 prot_P23378 [extracellular] + 3.0899e-07 prot_P23434 [extracellular] + 3.0899e-07 prot_P48728 [extracellular] -> 5-formyl-THF [mitochondria] + H+ [mitochondria]
   Genes: DLD and GCSH and AMT and GLDC

17. (No1)
   5-formyl-THF [mitochondria] + ATP [mitochondria] + 0.00027778 prot_P49914 [extracellular] -> 5,10-methenyl-THF [mitochondria] + ADP [mitochondria] + Pi [mitochondria]
   Genes: MTHFS

18. (reversible) (arm)
   5,10-methenyl-THF + H2O -> pmet_HMR_4505_REV  (mitochondria)
   Genes: MTHFD2 or MTHFD1L or MTHFD2L

19. (reversible) (No1)
   2.073e-06 prot_P13995 [extracellular] + pmet_HMR_4505_REV [mitochondria] -> 10-formyl-THF [mitochondria] + H+ [mitochondria]
   Genes: MTHFD2

20. (arm)
   10-formyl-THF + H+ -> pmet_HMR_4505  (mitochondria)
   Genes: MTHFD2 or MTHFD1L or MTHFD2L

21. (No1)
   2.073e-06 prot_P13995 [extracellular] + pmet_HMR_4505 [mitochondria] -> 5,10-methenyl-THF [mitochondria] + H2O [mitochondria]
   Genes: MTHFD2

22. (No2)
   1.7361e-05 prot_Q6UB35 [extracellular] + pmet_HMR_4505 [mitochondria] -> 5,10-methenyl-THF [mitochondria] + H2O [mitochondria]
   Genes: MTHFD1L

23. (No3)
   2.073e-06 prot_Q9H903 [extracellular] + pmet_HMR_4505 [mitochondria] -> 5,10-methenyl-THF [mitochondria] + H2O [mitochondria]
   Genes: MTHFD2L

24. (No1)
   10-formyl-THF [mitochondria] + 4 ATP [mitochondria] + 4 glutamate [mitochondria] + 0.00023742 prot_Q05932 [extracellular] -> 10-formyl-THF-glu(5) [mitochondria] + 4 ADP [mitochondria] + 4 H+ [mitochondria] + 4 Pi [mitochondria]
   Genes: FPGS

25. (No1)
   10-formyl-THF-glu(5) [mitochondria] + ATP [mitochondria] + glutamate [mitochondria] + 0.00023742 prot_Q05932 [extracellular] -> 10-formyl-THF-glu(6) [mitochondria] + ADP [mitochondria] + H+ [mitochondria] + Pi [mitochondria]
   Genes: FPGS

26. (No1)
   10-formyl-THF-glu(6) [mitochondria] + ATP [mitochondria] + glutamate [mitochondria] + 0.00023742 prot_Q05932 [extracellular] -> 10-formyl-THF-glu(7) [mitochondria] + ADP [mitochondria] + H+ [mitochondria] + Pi [mitochondria]
   Genes: FPGS

27. (reversible) (No2)
   1.7361e-05 prot_Q6UB35 [extracellular] + pmet_HMR_4505_REV [mitochondria] -> 10-formyl-THF [mitochondria] + H+ [mitochondria]
   Genes: MTHFD1L

28. (reversible) (No3)
   2.073e-06 prot_Q9H903 [extracellular] + pmet_HMR_4505_REV [mitochondria] -> 10-formyl-THF [mitochondria] + H+ [mitochondria]
   Genes: MTHFD2L

29. (reversible) (No2)
   2.7778e-05 prot_P11586 [extracellular] + pmet_HMR_4444_REV [mitochondria] -> 5,10-methenyl-THF [mitochondria] + NADPH [mitochondria]
   Genes: MTHFD1

30. (reversible) (No3)
   1.7361e-05 prot_Q6UB35 [extracellular] + pmet_HMR_4444_REV [mitochondria] -> 5,10-methenyl-THF [mitochondria] + NADPH [mitochondria]
   Genes: MTHFD1L

31. (No2)
   pmet_HMR_4440 [mitochondria] + 2.073e-06 prot_Q8WWY3 [extracellular] -> 5,10-methylene-THF [mitochondria] + NAD+ [mitochondria]
   Genes: PRPF31

32. (No3)
   2.073e-06 prot_Q9H903 [extracellular] + pmet_HMR_4440 [mitochondria] -> 5,10-methylene-THF [mitochondria] + NAD+ [mitochondria]
   Genes: MTHFD2L

33. (reversible) (No2)
   2.073e-06 prot_Q8WWY3 [extracellular] + pmet_HMR_4440_REV [mitochondria] -> 5,10-methenyl-THF [mitochondria] + NADH [mitochondria]
   Genes: PRPF31

34. (reversible) (No3)
   2.073e-06 prot_Q9H903 [extracellular] + pmet_HMR_4440_REV [mitochondria] -> 5,10-methenyl-THF [mitochondria] + NADH [mitochondria]
   Genes: MTHFD2L

35. (arm)
   ATP + formate + THF -> pmet_HMR_4340  (mitochondria)
   Genes: MTHFD2 or MTHFD1L or MTHFD2L

36. (No1)
   pmet_HMR_4340 [mitochondria] + 2.073e-06 prot_P13995 [extracellular] -> 10-formyl-THF [mitochondria] + ADP [mitochondria] + Pi [mitochondria]
   Genes: MTHFD2

37. (No2)
   pmet_HMR_4340 [mitochondria] + 4.5687e-05 prot_Q6UB35 [extracellular] -> 10-formyl-THF [mitochondria] + ADP [mitochondria] + Pi [mitochondria]
   Genes: MTHFD1L

38. (No3)
   pmet_HMR_4340 [mitochondria] + 2.073e-06 prot_Q9H903 [extracellular] -> 10-formyl-THF [mitochondria] + ADP [mitochondria] + Pi [mitochondria]
   Genes: MTHFD2L

39. (No1)
   4 ATP [mitochondria] + 4 glutamate [mitochondria] + THF [mitochondria] + 0.00023742 prot_Q05932 [extracellular] -> 4 ADP [mitochondria] + 4 H+ [mitochondria] + pentaglutamyl-folate(THF) [mitochondria] + 4 Pi [mitochondria]
   Genes: FPGS

40. (No1)
   ATP [mitochondria] + glutamate [mitochondria] + pentaglutamyl-folate(THF) [mitochondria] + 0.00023742 prot_Q05932 [extracellular] -> ADP [mitochondria] + H+ [mitochondria] + hexaglutamyl-folate(THF) [mitochondria] + Pi [mitochondria]
   Genes: FPGS

41. (No1)
   ATP [mitochondria] + glutamate [mitochondria] + hexaglutamyl-folate(THF) [mitochondria] + 0.00023742 prot_Q05932 [extracellular] -> ADP [mitochondria] + H+ [mitochondria] + heptaglutamyl-folate(THF) [mitochondria] + Pi [mitochondria]
   Genes: FPGS

42. (reversible) (arm)
   NADP+ + THF -> pmet_HMR_4335_REV  (mitochondria)
   Genes: DHFR2 or DHFR

43. (reversible) (No1)
   5.4466e-06 prot_Q86XF0 [extracellular] + pmet_HMR_4335_REV [mitochondria] -> dihydrofolate [mitochondria] + H+ [mitochondria] + NADPH [mitochondria]
   Genes: DHFR2

44. (No1)
   4 ATP [mitochondria] + dihydrofolate [mitochondria] + 4 glutamate [mitochondria] + 0.00023742 prot_Q05932 [extracellular] -> 4 ADP [mitochondria] + 4 H+ [mitochondria] + pentaglutamyl-folate(DHF) [mitochondria] + 4 Pi [mitochondria]
   Genes: FPGS

45. (No1)
   ATP [mitochondria] + glutamate [mitochondria] + pentaglutamyl-folate(DHF) [mitochondria] + 0.00023742 prot_Q05932 [extracellular] -> ADP [mitochondria] + H+ [mitochondria] + hexaglutamyl-folate(DHF) [mitochondria] + Pi [mitochondria]
   Genes: FPGS

46. (No1)
   ATP [mitochondria] + glutamate [mitochondria] + hexaglutamyl-folate(DHF) [mitochondria] + 0.00023742 prot_Q05932 [extracellular] -> ADP [mitochondria] + H+ [mitochondria] + heptaglutamyl-folate(DHF) [mitochondria] + Pi [mitochondria]
   Genes: FPGS

47. (reversible) (No2)
   5.4466e-06 prot_P00374 [extracellular] + pmet_HMR_4335_REV [mitochondria] -> dihydrofolate [mitochondria] + H+ [mitochondria] + NADPH [mitochondria]
   Genes: DHFR

48. (No2)
   5.4466e-06 prot_P00374 [extracellular] + pmet_HMR_4335 [mitochondria] -> NADP+ [mitochondria] + THF [mitochondria]
   Genes: DHFR

49. (No2)
   5.4466e-06 prot_P00374 [extracellular] + pmet_HMR_4656 [mitochondria] -> dihydrofolate [mitochondria] + NADP+ [mitochondria]
   Genes: DHFR

50. (No1)
   GTP [cytosol] + H2O [cytosol] + 0.39683 prot_Q9NZB8 [extracellular] -> cPMP [cytosol] + PPi [cytosol]
   Genes: MOCS1

51. (No1)
   cPMP [cytosol] + 2 PAPS [cytosol] + 1.213e-06 prot_O96007 [extracellular] -> molybdopterin [cytosol] + 2 PAP [cytosol]
   Genes: MOCS2

52. (No1)
   ATP [cytosol] + H+ [cytosol] + molybdopterin [cytosol] + 0.23148 prot_Q9NQX3 [extracellular] -> adenylated molybdopterin [cytosol] + PPi [cytosol]
   Genes: GPHN

53. (No1)
   10-formyl-THF-glu(7) + H2O + 5.763e-06 prot_Q92820 -> 10-formyl-THF-glu(6) + glutamate  (extracellular)
   Genes: GGH

54. (No1)
   10-formyl-THF-glu(6) + H2O + 5.763e-06 prot_Q92820 -> 10-formyl-THF-glu(5) + glutamate  (extracellular)
   Genes: GGH

55. (No1)
   10-formyl-THF-glu(5) + 4 H2O + 5.763e-06 prot_Q92820 -> 10-formyl-THF + 4 glutamate  (extracellular)
   Genes: GGH

56. (No1)
   10-formyl-THF-glu(7) [lysosome] + H2O [lysosome] + 5.763e-06 prot_Q92820 [extracellular] -> 10-formyl-THF-glu(6) [lysosome] + glutamate [lysosome]
   Genes: GGH

57. (No1)
   10-formyl-THF-glu(6) [lysosome] + H2O [lysosome] + 5.763e-06 prot_Q92820 [extracellular] -> 10-formyl-THF-glu(5) [lysosome] + glutamate [lysosome]
   Genes: GGH

58. (No1)
   10-formyl-THF-glu(5) [lysosome] + 4 H2O [lysosome] + 5.763e-06 prot_Q92820 [extracellular] -> 10-formyl-THF [lysosome] + 4 glutamate [lysosome]
   Genes: GGH

59. (No1)
   H2O + heptaglutamyl-folate(DHF) + 5.763e-06 prot_Q92820 -> glutamate + hexaglutamyl-folate(DHF)  (extracellular)
   Genes: GGH

60. (No1)
   H2O + hexaglutamyl-folate(DHF) + 5.763e-06 prot_Q92820 -> glutamate + pentaglutamyl-folate(DHF)  (extracellular)
   Genes: GGH

61. (No1)
   4 H2O + pentaglutamyl-folate(DHF) + 5.763e-06 prot_Q92820 -> dihydrofolate + 4 glutamate  (extracellular)
   Genes: GGH

62. (No1)
   H2O [lysosome] + heptaglutamyl-folate(DHF) [lysosome] + 5.763e-06 prot_Q92820 [extracellular] -> glutamate [lysosome] + hexaglutamyl-folate(DHF) [lysosome]
   Genes: GGH

63. (No1)
   H2O [lysosome] + hexaglutamyl-folate(DHF) [lysosome] + 5.763e-06 prot_Q92820 [extracellular] -> glutamate [lysosome] + pentaglutamyl-folate(DHF) [lysosome]
   Genes: GGH

64. (No1)
   4 H2O [lysosome] + pentaglutamyl-folate(DHF) [lysosome] + 5.763e-06 prot_Q92820 [extracellular] -> dihydrofolate [lysosome] + 4 glutamate [lysosome]
   Genes: GGH

65. (No1)
   H2O + heptaglutamyl-folate(THF) + 5.763e-06 prot_Q92820 -> glutamate + hexaglutamyl-folate(THF)  (extracellular)
   Genes: GGH

66. (No1)
   H2O + hexaglutamyl-folate(THF) + 5.763e-06 prot_Q92820 -> glutamate + pentaglutamyl-folate(THF)  (extracellular)
   Genes: GGH

67. (No1)
   4 H2O + pentaglutamyl-folate(THF) + 5.763e-06 prot_Q92820 -> 4 glutamate + THF  (extracellular)
   Genes: GGH

68. (No1)
   H2O [lysosome] + heptaglutamyl-folate(THF) [lysosome] + 5.763e-06 prot_Q92820 [extracellular] -> glutamate [lysosome] + hexaglutamyl-folate(THF) [lysosome]
   Genes: GGH

69. (No1)
   H2O [lysosome] + hexaglutamyl-folate(THF) [lysosome] + 5.763e-06 prot_Q92820 [extracellular] -> glutamate [lysosome] + pentaglutamyl-folate(THF) [lysosome]
   Genes: GGH

70. (No1)
   4 H2O [lysosome] + pentaglutamyl-folate(THF) [lysosome] + 5.763e-06 prot_Q92820 [extracellular] -> 4 glutamate [lysosome] + THF [lysosome]
   Genes: GGH

71. (No1)
   5-formyl-THF [cytosol] + ATP [cytosol] + 0.00027778 prot_P49914 [extracellular] -> 5,10-methenyl-THF [cytosol] + ADP [cytosol] + Pi [cytosol]
   Genes: MTHFS

72. (No1)
   5,10-methenyl-THF [cytosol] + NADPH [cytosol] + 2.073e-06 prot_P11586 [extracellular] -> 5,10-methylene-THF [cytosol] + NADP+ [cytosol]
   Genes: MTHFD1

73. (No1)
   5,10-methylene-THF [cytosol] + 2 H+ [cytosol] + NADPH [cytosol] + 1.7361e-06 prot_P42898 [extracellular] -> 5-methyl-THF [cytosol] + NADP+ [cytosol]
   Genes: MTHFR

74. (No1)
   5,10-methylene-THF [cytosol] + 2 H+ [cytosol] + NADH [cytosol] + 1.7361e-06 prot_P42898 [extracellular] -> 5-methyl-THF [cytosol] + NAD+ [cytosol]
   Genes: MTHFR

75. (reversible) (No1)
   5,10-methylene-THF [cytosol] + NADP+ [cytosol] + 2.7778e-05 prot_P11586 [extracellular] -> 5,10-methenyl-THF [cytosol] + NADPH [cytosol]
   Genes: MTHFD1

76. (No1)
   5,10-methenyl-THF [cytosol] + NADH [cytosol] + 2.073e-06 prot_P11586 [extracellular] -> 5,10-methylene-THF [cytosol] + NAD+ [cytosol]
   Genes: MTHFD1

77. (reversible) (No1)
   5,10-methylene-THF [cytosol] + NAD+ [cytosol] + 2.0425e-06 prot_P11586 [extracellular] -> 5,10-methenyl-THF [cytosol] + NADH [cytosol]
   Genes: MTHFD1

78. (reversible) (No1)
   5,10-methenyl-THF [cytosol] + H2O [cytosol] + 2.073e-06 prot_P11586 [extracellular] -> 10-formyl-THF [cytosol] + H+ [cytosol]
   Genes: MTHFD1

79. (No1)
   10-formyl-THF [cytosol] + H+ [cytosol] + 2.073e-06 prot_P11586 [extracellular] -> 5,10-methenyl-THF [cytosol] + H2O [cytosol]
   Genes: MTHFD1

80. (No1)
   10-formyl-THF [cytosol] + 4 ATP [cytosol] + 4 glutamate [cytosol] + 0.00023742 prot_Q05932 [extracellular] -> 10-formyl-THF-glu(5) [cytosol] + 4 ADP [cytosol] + 4 H+ [cytosol] + 4 Pi [cytosol]
   Genes: FPGS

81. (No1)
   10-formyl-THF-glu(5) [cytosol] + ATP [cytosol] + glutamate [cytosol] + 0.00023742 prot_Q05932 [extracellular] -> 10-formyl-THF-glu(6) [cytosol] + ADP [cytosol] + H+ [cytosol] + Pi [cytosol]
   Genes: FPGS

82. (No1)
   10-formyl-THF-glu(6) [cytosol] + ATP [cytosol] + glutamate [cytosol] + 0.00023742 prot_Q05932 [extracellular] -> 10-formyl-THF-glu(7) [cytosol] + ADP [cytosol] + H+ [cytosol] + Pi [cytosol]
   Genes: FPGS

83. (No1)
   formate [cytosol] + NAD+ [cytosol] + 0.00027778 prot_Q3SY69 [extracellular] -> CO2 [cytosol] + NADH [cytosol]
   Genes: ALDH1L2

84. (No1)
   dihydrobiopterin [cytosol] + H+ [cytosol] + NADH [cytosol] + 9.9206e-07 prot_P09417 [extracellular] -> NAD+ [cytosol] + tetrahydrobiopterin [cytosol]
   Genes: QDPR

85. (reversible) (No1)
   NAD+ [cytosol] + tetrahydrobiopterin [cytosol] + 1.3889e-06 prot_P09417 [extracellular] -> dihydrobiopterin [cytosol] + H+ [cytosol] + NADH [cytosol]
   Genes: QDPR

86. (arm)
   dihydrofolate + H+ + NADH -> pmet_HMR_4332  (cytosol)
   Genes: DHFR2 or DHFR

87. (No1)
   pmet_HMR_4332 [cytosol] + 5.4466e-06 prot_Q86XF0 [extracellular] -> NAD+ [cytosol] + THF [cytosol]
   Genes: DHFR2

88. (No1)
   ATP [cytosol] + formate [cytosol] + THF [cytosol] + 4.5687e-05 prot_P11586 [extracellular] -> 10-formyl-THF [cytosol] + ADP [cytosol] + Pi [cytosol]
   Genes: MTHFD1

89. (No1)
   4 ATP [cytosol] + 4 glutamate [cytosol] + THF [cytosol] + 0.00023742 prot_Q05932 [extracellular] -> 4 ADP [cytosol] + 4 H+ [cytosol] + pentaglutamyl-folate(THF) [cytosol] + 4 Pi [cytosol]
   Genes: FPGS

90. (No1)
   ATP [cytosol] + glutamate [cytosol] + pentaglutamyl-folate(THF) [cytosol] + 0.00023742 prot_Q05932 [extracellular] -> ADP [cytosol] + H+ [cytosol] + hexaglutamyl-folate(THF) [cytosol] + Pi [cytosol]
   Genes: FPGS

91. (No1)
   ATP [cytosol] + glutamate [cytosol] + hexaglutamyl-folate(THF) [cytosol] + 0.00023742 prot_Q05932 [extracellular] -> ADP [cytosol] + H+ [cytosol] + heptaglutamyl-folate(THF) [cytosol] + Pi [cytosol]
   Genes: FPGS

92. (reversible) (arm)
   NAD+ + THF -> pmet_HMR_4332_REV  (cytosol)
   Genes: DHFR2 or DHFR

93. (reversible) (No1)
   5.4466e-06 prot_Q86XF0 [extracellular] + pmet_HMR_4332_REV [cytosol] -> dihydrofolate [cytosol] + H+ [cytosol] + NADH [cytosol]
   Genes: DHFR2

94. (arm)
   dihydrofolate + H+ + NADPH -> pmet_HMR_4333  (cytosol)
   Genes: DHFR2 or DHFR

95. (No1)
   5.4466e-06 prot_Q86XF0 [extracellular] + pmet_HMR_4333 [cytosol] -> NADP+ [cytosol] + THF [cytosol]
   Genes: DHFR2

96. (reversible) (arm)
   NADP+ + THF -> pmet_HMR_4333_REV  (cytosol)
   Genes: DHFR2 or DHFR

97. (reversible) (No1)
   5.4466e-06 prot_Q86XF0 [extracellular] + pmet_HMR_4333_REV [cytosol] -> dihydrofolate [cytosol] + H+ [cytosol] + NADPH [cytosol]
   Genes: DHFR2

98. (No1)
   4 ATP [cytosol] + dihydrofolate [cytosol] + 4 glutamate [cytosol] + 0.00023742 prot_Q05932 [extracellular] -> 4 ADP [cytosol] + 4 H+ [cytosol] + pentaglutamyl-folate(DHF) [cytosol] + 4 Pi [cytosol]
   Genes: FPGS

99. (No1)
   ATP [cytosol] + glutamate [cytosol] + pentaglutamyl-folate(DHF) [cytosol] + 0.00023742 prot_Q05932 [extracellular] -> ADP [cytosol] + H+ [cytosol] + hexaglutamyl-folate(DHF) [cytosol] + Pi [cytosol]
   Genes: FPGS

100. (No1)
   ATP [cytosol] + glutamate [cytosol] + hexaglutamyl-folate(DHF) [cytosol] + 0.00023742 prot_Q05932 [extracellular] -> ADP [cytosol] + H+ [cytosol] + heptaglutamyl-folate(DHF) [cytosol] + Pi [cytosol]
   Genes: FPGS

101. (reversible) (arm)
   dihydrofolate + NAD+ -> pmet_HMR_4654_REV  (cytosol)
   Genes: DHFR2 or DHFR

102. (reversible) (No1)
   5.4466e-06 prot_Q86XF0 [extracellular] + pmet_HMR_4654_REV [cytosol] -> folate [cytosol] + NADH [cytosol]
   Genes: DHFR2

103. (arm)
   folate + NADH -> pmet_HMR_4654  (cytosol)
   Genes: DHFR2 or DHFR

104. (No1)
   0.0002572 prot_Q86XF0 [extracellular] + pmet_HMR_4654 [cytosol] -> dihydrofolate [cytosol] + NAD+ [cytosol]
   Genes: DHFR2

105. (reversible) (arm)
   dihydrofolate + NADP+ -> pmet_HMR_4655_REV  (cytosol)
   Genes: DHFR2 or DHFR

106. (reversible) (No1)
   5.4466e-06 prot_Q86XF0 [extracellular] + pmet_HMR_4655_REV [cytosol] -> folate [cytosol] + NADPH [cytosol]
   Genes: DHFR2

107. (arm)
   folate + NADPH -> pmet_HMR_4655  (cytosol)
   Genes: DHFR2 or DHFR

108. (No1)
   5.4466e-06 prot_Q86XF0 [extracellular] + pmet_HMR_4655 [cytosol] -> dihydrofolate [cytosol] + NADP+ [cytosol]
   Genes: DHFR2

109. (No2)
   5.4466e-06 prot_P00374 [extracellular] + pmet_HMR_4655 [cytosol] -> dihydrofolate [cytosol] + NADP+ [cytosol]
   Genes: DHFR

110. (reversible) (No2)
   5.4466e-06 prot_P00374 [extracellular] + pmet_HMR_4655_REV [cytosol] -> folate [cytosol] + NADPH [cytosol]
   Genes: DHFR

111. (No2)
   0.0002572 prot_P00374 [extracellular] + pmet_HMR_4654 [cytosol] -> dihydrofolate [cytosol] + NAD+ [cytosol]
   Genes: DHFR

112. (reversible) (No2)
   5.4466e-06 prot_P00374 [extracellular] + pmet_HMR_4654_REV [cytosol] -> folate [cytosol] + NADH [cytosol]
   Genes: DHFR

113. (reversible) (No2)
   5.4466e-06 prot_P00374 [extracellular] + pmet_HMR_4333_REV [cytosol] -> dihydrofolate [cytosol] + H+ [cytosol] + NADPH [cytosol]
   Genes: DHFR

114. (No2)
   5.4466e-06 prot_P00374 [extracellular] + pmet_HMR_4333 [cytosol] -> NADP+ [cytosol] + THF [cytosol]
   Genes: DHFR

115. (reversible) (No2)
   5.4466e-06 prot_P00374 [extracellular] + pmet_HMR_4332_REV [cytosol] -> dihydrofolate [cytosol] + H+ [cytosol] + NADH [cytosol]
   Genes: DHFR

116. (No2)
   pmet_HMR_4332 [cytosol] + 5.4466e-06 prot_P00374 [extracellular] -> NAD+ [cytosol] + THF [cytosol]
   Genes: DHFR